One subsystem of 2702.94 (emmamglass/bacterialvaginosis_interactions), a genome-scale metabolic model of Gardnerella vaginalis: 17 reactions and 9 genes.
The model file names no subsystems; reactions are grouped by the subsystem or pathway that their identifiers have in BiGG, VMH, KEGG or MetaCyc, so a group may be only a fragment of its pathway.
The model names genes by KEGG entries, such as bsca:BBSC_2228. These are probably homologs, not this organism's own genes.

reaction | equation | compartment | EC | gene rule | PMID
Isopropylmalate Isomerase | 3-Isopropylmalate <-> 2-Isopropylmaleate + H2O | cytosol | 4.2.1.33 | bsca:BBSC_2228 or bpsp:AH67_01235 | -
Isopropylmalate Isomerase | 2-Isopropylmalate <-> H2O + 2-Isopropylmaleate | cytosol | 4.2.1.33 | bsca:BBSC_2228 or bpsp:AH67_01235 | -
(R)-2-Methylmalate Hydro-Lyase | D-Citramalate <-> H2O + Citraconate | cytosol | 4.2.1.35 | bsca:BBSC_2228 or bpsp:AH67_01235 | -
2-methylmaleate hydratase | Citraconate + H2O <-> D-erythro-3-Methylmalate | cytosol | - | bsca:BBSC_2228 or bpsp:AH67_01235 | -
(2R,3S)-3-methylmalate:NAD+ oxidoreductase | NAD + D-erythro-3-Methylmalate -> 2-Oxobutyrate + NADH + CO2 | cytosol | 1.1.1.85 | btp:D805_0426 | -
Acetolactate Synthase | Pyruvate + H+ + 2-Oxobutyrate <-> CO2 + 2-Aceto-2-hydroxybutanoate | cytosol | 2.2.1.6 | btp:D805_0308 or bsca:BBSC_2168 | -
(S)-2-Aceto-2-hydroxybutanoate:NADP+ oxidoreductase (isomerizing) | 2-Aceto-2-hydroxybutanoate <-> (R)-3-Hydroxy-3-methyl-2-oxopentanoate | cytosol | 1.1.1.86, 5.4.99.3 | bbv:HMPREF9228_0108 | -
(R)-2,3-Dihydroxy-3-methylpentanoate:NADP+ oxidoreductase | NADP + 2,3-Dihydroxy-3-methylvalerate <-> NADPH + H+ + (R)-3-Hydroxy-3-methyl-2-oxopentanoate | cytosol | 1.1.1.86 | bbv:HMPREF9228_0108 | -
Dihydroxy-Acid Dehydratase | 2,3-Dihydroxy-3-methylvalerate -> 3MOP + H2O | cytosol | 4.2.1.9 | bpsp:AH67_03480 | -
(2R,3S)-3-isopropylmalate:NAD+ oxidoreductase | NAD + 3-Isopropylmalate <-> 2-isopropyl-3-oxosuccinate + NADH + H+ | cytosol | 1.1.1.85 | btp:D805_0426 | -
(S)-2-acetolactate pyruvate-lyase (carboxylating) | 2 Pyruvate + H+ -> CO2 + (2S)-2-hydroxy-2-methyl-3-oxobutanoate | cytosol | 2.2.1.6, 4.1.3.18 | btp:D805_0308 or bsca:BBSC_2168 | -
(R)-2,3-Dihydroxy-3-methylbutanoate:NADP+ oxidoreductase (isomerizing) | NADPH + H+ + (2S)-2-hydroxy-2-methyl-3-oxobutanoate <-> NADP + (2R)-2,3-dihydroxy-3-methylbutanoate | cytosol | 1.1.1.86 | bbv:HMPREF9228_0108 | -
(R)-2,3-Dihydroxy-3-methylbutanoate hydro-lyase | (2R)-2,3-dihydroxy-3-methylbutanoate -> 3-Methyl-2-oxobutanoate + H2O | cytosol | 4.2.1.9 | bpsp:AH67_03480 | -
Valine--Pyruvate Aminotransferase | L-Valine + Pyruvate <-> L-Alanine + 3-Methyl-2-oxobutanoate | cytosol | 2.6.1.66 | bpsp:AH67_03785 | -
2-Isopropylmalate Synthase | H2O + Acetyl-CoA + 3-Methyl-2-oxobutanoate -> CoA + H+ + 2-Isopropylmalate | cytosol | 2.3.3.13, 4.1.3.12 | bka:AH68_00840 | -
(S)-2-Acetolactate methylmutase | (2S)-2-hydroxy-2-methyl-3-oxobutanoate <-> 2-Oxo-3-hydroxyisovalerate | cytosol | 1.1.1.86, 5.4.99.3 | bbv:HMPREF9228_0108 | -
(R)-2,3-Dihydroxy-3-methylbutanoate:NADP+ oxidoreductase | NADP + 2,3-Dihydroxy-isovalerate <-> NADPH + H+ + 2-Oxo-3-hydroxyisovalerate | cytosol | 1.1.1.86 | bbv:HMPREF9228_0108 | -

Genes: bsca:BBSC_2228, bpsp:AH67_01235, bpsp:AH67_03480, btp:D805_0426, btp:D805_0308, bsca:BBSC_2168, bpsp:AH67_03785, bka:AH68_00840, bbv:HMPREF9228_0108

Subsystem: Valine, leucine and isoleucine biosynthesis